Inositol phosphate metabolism in an organism or community that the file does not name
Subsystem of Psychrobacter_sp_A19_bc63_testmultiplegenomes (TheMEMOLab/SalmonMicrobialGenomeAtlas_SMGA), a genome-scale metabolic model of an organism or community that the file does not name. It holds 3 reactions and 1 gene.

1. Myo-Inositol 1-Phosphatase, EC 3.1.3.25
   Water + 1D-myo-inositol 1-phosphate(2-) => myo-inositol + hydrogenphosphate  (cytosol)
   Genes: Psychrobacter_sp._A19_bc63__testmultiplegenomes.RAST.CDS.214

2. Myo-Inositol 3-Phosphatase, EC 3.1.3.25
   Water + 1D-myo-inositol 3-phosphate(2-) => myo-inositol + hydrogenphosphate  (cytosol)
   Genes: Psychrobacter_sp._A19_bc63__testmultiplegenomes.RAST.CDS.214

3. Myo-Inositol 4-Phosphatase, EC 3.1.3.25
   Water + 1D-myo-inositol 4-phosphate(2-) => myo-inositol + hydrogenphosphate  (cytosol)
   Genes: Psychrobacter_sp._A19_bc63__testmultiplegenomes.RAST.CDS.214